A KEGG organism pathway
Organism: Chitinimonas arctica (Prokaryotes > Bacteria > Betaproteobacteria > Chitinimonas) (part 2 of 7)
Genes are placed on KEGG's reference pathway by orthology. The organism may not use every step.

## Reaction sequence 7
9. 2-Phospho-D-glycerate <=> Phosphoenolpyruvate. 2-Phospho-D-glycerate <=> Phosphoenolpyruvate + H2O (R00658, EC 4.2.1.11). Catalysed by enolase 1/2/3: FNU76_01330.
10. Phosphoenolpyruvate <=> Pyruvate. ATP + Pyruvate <=> ADP + Phosphoenolpyruvate (R00200, EC 2.7.1.40). Catalysed by pyruvate kinase: pyk (FNU76_23595).

## Reaction sequence 8
1. L-Aspartate <=> 4-Phospho-L-aspartate. ATP + L-Aspartate <=> ADP + 4-Phospho-L-aspartate (R00480, EC 2.7.2.4). Catalysed by aspartate kinase: FNU76_01950.
2. 4-Phospho-L-aspartate <=> L-Aspartate 4-semialdehyde. L-Aspartate 4-semialdehyde + Orthophosphate + NADP+ <=> 4-Phospho-L-aspartate + NADPH + H+ (R02291, EC 1.2.1.11). Catalysed by aspartate-semialdehyde dehydrogenase: asd (FNU76_01280).
3. L-Aspartate 4-semialdehyde <=> (2S,4S)-4-Hydroxy-2,3,4,5-tetrahydrodipicolinate. L-Aspartate 4-semialdehyde + Pyruvate <=> (2S,4S)-4-Hydroxy-2,3,4,5-tetrahydrodipicolinate + H2O (R10147, EC 4.3.3.7). Catalysed by 4-hydroxy-tetrahydrodipicolinate synthase: FNU76_18370.
4. (2S,4S)-4-Hydroxy-2,3,4,5-tetrahydrodipicolinate <=> 2,3,4,5-Tetrahydrodipicolinate. 2,3,4,5-Tetrahydrodipicolinate + NAD+ + H2O <=> (2S,4S)-4-Hydroxy-2,3,4,5-tetrahydrodipicolinate + NADH + H+ (R04198, EC 1.17.1.8). Catalysed by 4-hydroxy-tetrahydrodipicolinate reductase: dapB (FNU76_14400). Alternatively: 2,3,4,5-Tetrahydrodipicolinate + NADP+ + H2O <=> (2S,4S)-4-Hydroxy-2,3,4,5-tetrahydrodipicolinate + NADPH + H+ (R04199, EC 1.17.1.8). Catalysed by 4-hydroxy-tetrahydrodipicolinate reductase: dapB.
5. 2,3,4,5-Tetrahydrodipicolinate <=> N-Succinyl-2-L-amino-6-oxoheptanedioate. Succinyl-CoA + 2,3,4,5-Tetrahydrodipicolinate + H2O <=> CoA + N-Succinyl-2-L-amino-6-oxoheptanedioate (R04365, EC 2.3.1.117). Catalysed by 2,3,4,5-tetrahydropyridine-2,6-dicarboxylate N-succinyltransferase: dapD (FNU76_04690).
6. N-Succinyl-2-L-amino-6-oxoheptanedioate <=> N-Succinyl-LL-2,6-diaminoheptanedioate. N-Succinyl-LL-2,6-diaminoheptanedioate + 2-Oxoglutarate <=> N-Succinyl-2-L-amino-6-oxoheptanedioate + L-Glutamate (R04475, EC 2.6.1.17). Catalysed by N-succinyldiaminopimelate aminotransferase: FNU76_04685.
7. N-Succinyl-LL-2,6-diaminoheptanedioate <=> LL-2,6-Diaminoheptanedioate. N-Succinyl-LL-2,6-diaminoheptanedioate + H2O <=> Succinate + LL-2,6-Diaminoheptanedioate (R02734, EC 3.5.1.18). Catalysed by succinyl-diaminopimelate desuccinylase: dapE (FNU76_13925).
8. LL-2,6-Diaminoheptanedioate <=> meso-2,6-Diaminoheptanedioate (R02735, EC 5.1.1.7). Catalysed by diaminopimelate epimerase: dapF (FNU76_10495).
9. meso-2,6-Diaminoheptanedioate <=> L-Lysine. meso-2,6-Diaminoheptanedioate <=> L-Lysine + CO2 (R00451, EC 4.1.1.20). Catalysed by diaminopimelate decarboxylase: lysA (FNU76_16475).

## Reaction sequence 9
1. L-Glutamate <=> L-Glutamyl-tRNA(Glu). tRNA(Glu) + L-Glutamate + ATP <=> L-Glutamyl-tRNA(Glu) + Diphosphate + AMP (R05578, EC 6.1.1.17). Catalysed by glutamyl-tRNA synthetase: FNU76_06475.
2. L-Glutamyl-tRNA(Glu) <=> (S)-4-Amino-5-oxopentanoate. L-Glutamyl-tRNA(Glu) + NADPH + H+ <=> (S)-4-Amino-5-oxopentanoate + tRNA(Glu) + NADP+ (R04109, EC 1.2.1.70). Catalysed by glutamyl-tRNA reductase: FNU76_10975.
3. (S)-4-Amino-5-oxopentanoate <=> 5-Aminolevulinate. 5-Aminolevulinate <=> (S)-4-Amino-5-oxopentanoate (R02272, EC 5.4.3.8). Catalysed by glutamate-1-semialdehyde 2,1-aminomutase: hemL (FNU76_11585).
4. 5-Aminolevulinate <=> Porphobilinogen. 2 5-Aminolevulinate <=> Porphobilinogen + 2 H2O (R00036, EC 4.2.1.24). Catalysed by porphobilinogen synthase: hemB (FNU76_11960).
5. Porphobilinogen <=> Hydroxymethylbilane. 4 Porphobilinogen + H2O <=> Hydroxymethylbilane + 4 Ammonia (R00084, EC 2.5.1.61). Catalysed by hydroxymethylbilane synthase: hemC (FNU76_08780), hemC (FNU76_11955).
6. Hydroxymethylbilane <=> Uroporphyrinogen III. Hydroxymethylbilane <=> Uroporphyrinogen III + H2O (R03165, EC 4.2.1.75). Catalysed by uroporphyrinogen III methyltransferase / synthase: FNU76_08775.
7. Uroporphyrinogen III <=> Coproporphyrinogen III. Uroporphyrinogen III <=> Coproporphyrinogen III + 4 CO2 (R03197, EC 4.1.1.37). Catalysed by uroporphyrinogen decarboxylase: FNU76_05585.
8. Coproporphyrinogen III <=> Protoporphyrinogen IX. Coproporphyrinogen III + Oxygen <=> Protoporphyrinogen IX + 2 CO2 + 2 H2O (R03220, EC 1.3.3.3). Catalysed by coproporphyrinogen III oxidase: hemF (FNU76_14265).
9. Protoporphyrinogen IX <=> Protoporphyrin. Protoporphyrinogen IX + 3 Acceptor <=> Protoporphyrin + 3 Reduced acceptor (R12605, EC 1.3.99.-). Catalysed by protoporphyrinogen IX oxidase: FNU76_11595.
10. Protoporphyrin <=> Heme. Protoporphyrin + Fe2+ <=> Heme + 2 H+ (R00310, EC 4.98.1.1). Catalysed by protoporphyrin/coproporphyrin ferrochelatase: FNU76_14200.

## Reaction sequence 10
1. Chorismate <=> 4-Hydroxybenzoate. 4-Hydroxybenzoate + Pyruvate <=> Chorismate (R01302, EC 4.1.3.40). Catalysed by chorismate lyase: FNU76_00170.
2. 4-Hydroxybenzoate + all-trans-Polyprenyl diphosphate <=> 4-Hydroxy-3-polyprenylbenzoate. all-trans-Polyprenyl diphosphate + 4-Hydroxybenzoate <=> 4-Hydroxy-3-polyprenylbenzoate + Diphosphate (R05000, EC 2.5.1.39). Catalysed by 4-hydroxybenzoate polyprenyltransferase: FNU76_00175.
3. 4-Hydroxy-3-polyprenylbenzoate <=> 2-Polyprenylphenol. 2-Polyprenylphenol + CO2 <=> 4-Hydroxy-3-polyprenylbenzoate (R04985, EC 4.1.1.98). Catalysed by 4-hydroxy-3-polyprenylbenzoate decarboxylase: ubiD (FNU76_05570); flavin prenyltransferase: FNU76_08570.
4. 2-Polyprenylphenol <=> 2-Polyprenyl-6-hydroxyphenol. 2-Polyprenylphenol + NADPH + H+ + Oxygen <=> 2-Polyprenyl-6-hydroxyphenol + NADP+ + H2O (R08768, EC 1.14.13.240). Catalysed by 2-polyprenylphenol 6-hydroxylase: FNU76_13665.
5. 2-Polyprenyl-6-hydroxyphenol <=> 2-Polyprenyl-6-methoxyphenol. 2-Polyprenyl-6-hydroxyphenol + S-Adenosyl-L-methionine <=> 2-Polyprenyl-6-methoxyphenol + S-Adenosyl-L-homocysteine (R08769, EC 2.1.1.222). Catalysed by 2-polyprenyl-6-hydroxyphenyl methylase / 3-demethylubiquinone-9 3-methyltransferase: ubiG (FNU76_01810).
6. 2-Polyprenyl-6-methoxyphenol <=> 2-Methoxy-6-all-trans-polyprenyl-1,4-benzoquinol. 2-Polyprenyl-6-methoxyphenol + Oxygen <=> 2-Methoxy-6-all-trans-polyprenyl-1,4-benzoquinol + H2O (R12658, EC 1.14.13.-). Catalysed by 2-octaprenyl-6-methoxyphenol hydroxylase: FNU76_13660.
7. 2-Methoxy-6-all-trans-polyprenyl-1,4-benzoquinol <=> 5-Methoxy-2-methyl-3-(all-trans-polyprenyl)benzene-1,4-diol. S-Adenosyl-L-methionine + 2-Methoxy-6-all-trans-polyprenyl-1,4-benzoquinol <=> S-Adenosyl-L-homocysteine + 5-Methoxy-2-methyl-3-(all-trans-polyprenyl)benzene-1,4-diol (R09737, EC 2.1.1.201). Catalysed by demethylmenaquinone methyltransferase / 2-methoxy-6-polyprenyl-1,4-benzoquinol methylase: ubiE (FNU76_08850).
8. 5-Methoxy-2-methyl-3-(all-trans-polyprenyl)benzene-1,4-diol <=> 3-Demethylubiquinol. 5-Methoxy-2-methyl-3-(all-trans-polyprenyl)benzene-1,4-diol + Reduced acceptor + Oxygen <=> 3-Demethylubiquinol + Acceptor + H2O (R12067, EC 1.14.99.60). Catalysed by 3-demethoxyubiquinol 3-hydroxylase: coq7 (FNU76_16515).
9. 3-Demethylubiquinol <=> Ubiquinol. S-Adenosyl-L-methionine + 3-Demethylubiquinol <=> S-Adenosyl-L-homocysteine + Ubiquinol (R12657, EC 2.1.1.64). Catalysed by 2-polyprenyl-6-hydroxyphenyl methylase / 3-demethylubiquinone-9 3-methyltransferase: ubiG.

## Reaction sequence 11
1. ADP <=> dADP. dADP + Thioredoxin disulfide + H2O <=> Thioredoxin + ADP (R02017, EC 1.17.4.1). Catalysed by ribonucleoside-diphosphate reductase alpha chain: FNU76_04055; ribonucleoside-diphosphate reductase beta chain: FNU76_03585.
2. dADP <=> dATP. ATP + dADP <=> ADP + dATP (R01137, EC 2.7.4.6). Catalysed by nucleoside-diphosphate kinase: FNU76_18585.
3. New starting compound: GDP <=> dGDP. dGDP + Thioredoxin disulfide + H2O <=> GDP + Thioredoxin (R02019, EC 1.17.4.1). Catalysed by ribonucleoside-diphosphate reductase alpha chain: FNU76_04055; ribonucleoside-diphosphate reductase beta chain: FNU76_03585.
4. dGDP <=> dGTP. ATP + dGDP <=> ADP + dGTP (R01857, EC 2.7.4.6). Catalysed by nucleoside-diphosphate kinase: FNU76_18585.
5. New starting compound: CDP <=> dCDP. dCDP + Thioredoxin disulfide + H2O <=> Thioredoxin + CDP (R02024, EC 1.17.4.1). Catalysed by ribonucleoside-diphosphate reductase alpha chain: FNU76_04055; ribonucleoside-diphosphate reductase beta chain: FNU76_03585.
6. dCDP <=> dCTP. ATP + dCDP <=> ADP + dCTP (R02326, EC 2.7.4.6). Catalysed by nucleoside-diphosphate kinase: FNU76_18585.
7. New starting compound: UDP <=> dUDP. dUDP + Thioredoxin disulfide + H2O <=> Thioredoxin + UDP (R02018, EC 1.17.4.1). Catalysed by ribonucleoside-diphosphate reductase alpha chain: FNU76_04055; ribonucleoside-diphosphate reductase beta chain: FNU76_03585.
8. dUDP <=> dUTP. ATP + dUDP <=> ADP + dUTP (R02331, EC 2.7.4.6). Catalysed by nucleoside-diphosphate kinase: FNU76_18585.

## Reaction sequence 12
1. GTP <=> Formamidopyrimidine nucleoside triphosphate. Reaction R00428 (FNU76_20450, FNU76_16670), as in step 1 of reaction sequence 3.
2. Formamidopyrimidine nucleoside triphosphate <=> 2,5-Diaminopyrimidine nucleoside triphosphate. Reaction R05046 (FNU76_20450, FNU76_16670), as in step 2 of reaction sequence 3.
3. 2,5-Diaminopyrimidine nucleoside triphosphate <=> 2,5-Diamino-6-(5'-triphosphoryl-3',4'-trihydroxy-2'-oxopentyl)-amino-4-oxopyrimidine. Reaction R05048 (FNU76_20450, FNU76_16670), as in step 3 of reaction sequence 3.
4. 2,5-Diamino-6-(5'-triphosphoryl-3',4'-trihydroxy-2'-oxopentyl)-amino-4-oxopyrimidine <=> 7,8-Dihydroneopterin 3'-triphosphate. Reaction R04639 (FNU76_20450, FNU76_16670), as in step 4 of reaction sequence 3.
5. 7,8-Dihydroneopterin 3'-triphosphate <=> 6-Carboxy-5,6,7,8-tetrahydropterin. 7,8-Dihydroneopterin 3'-triphosphate + H2O <=> 6-Carboxy-5,6,7,8-tetrahydropterin + Acetaldehyde + Triphosphate (R09959, EC 4.1.2.50). Catalysed by 6-pyruvoyltetrahydropterin/6-carboxytetrahydropterin synthase: FNU76_08670.
6. 6-Carboxy-5,6,7,8-tetrahydropterin <=> 7-Carboxy-7-carbaguanine. 6-Carboxy-5,6,7,8-tetrahydropterin <=> 7-Carboxy-7-carbaguanine + Ammonia (R10002, EC 4.3.99.3). Catalysed by 7-carboxy-7-deazaguanine synthase: queE (FNU76_11290).
7. 7-Carboxy-7-carbaguanine <=> 7-Cyano-7-carbaguanine. 2 ATP + Ammonia + 7-Carboxy-7-carbaguanine <=> 2 AMP + 2 Diphosphate + 7-Cyano-7-carbaguanine (R09978, EC 6.3.4.20). Catalysed by 7-cyano-7-deazaguanine synthase: queC (FNU76_11295).
8. 7-Cyano-7-carbaguanine <=> 7-Aminomethyl-7-carbaguanine. 7-Aminomethyl-7-carbaguanine + 2 NADP+ <=> 7-Cyano-7-carbaguanine + 2 NADPH + 2 H+ (R07605, EC 1.7.1.13). Catalysed by 7-cyano-7-deazaguanine reductase: queF (FNU76_18100).

## Reaction sequence 13 (genes listed for only part of it)
1. Oxaloacetate + Propanoyl-CoA <=> 2-Methylcitrate. 2-Methylcitrate + CoA <=> Propanoyl-CoA + Oxaloacetate + H2O (R00931, EC 2.3.3.5). Catalysed by 2-methylcitrate synthase: prpC.
2. 2-Methylcitrate <=> 2-Methyl-trans-aconitate. Reaction R11263. No gene is listed for this step.
3. 2-Methyl-trans-aconitate <=> (Z)-But-2-ene-1,2,3-tricarboxylate (R11264, EC 5.3.3.-). Catalysed by 2-methylaconitate isomerase: FNU76_06630.
* Alternative to steps 2-3: 2-Methylcitrate <=> (Z)-But-2-ene-1,2,3-tricarboxylate. 2-Methylcitrate <=> (Z)-But-2-ene-1,2,3-tricarboxylate + H2O (R04424, EC 4.2.1.79). Catalysed by 2-methylcitrate dehydratase: FNU76_02695.
4. (Z)-But-2-ene-1,2,3-tricarboxylate <=> (2S,3R)-3-Hydroxybutane-1,2,3-tricarboxylate. (2S,3R)-3-Hydroxybutane-1,2,3-tricarboxylate <=> (Z)-But-2-ene-1,2,3-tricarboxylate + H2O (R04425, EC 4.2.1.99). Catalysed by aconitate hydratase 2 / 2-methylisocitrate dehydratase: acnB; aconitate hydratase A / 2-methylisocitrate dehydratase: acnA.
5. (2S,3R)-3-Hydroxybutane-1,2,3-tricarboxylate <=> Succinate. (2S,3R)-3-Hydroxybutane-1,2,3-tricarboxylate <=> Pyruvate + Succinate (R00409, EC 4.1.3.30). Catalysed by isocitrate/methylisocitrate lyase: aceA (FNU76_07105); methylisocitrate lyase: prpB (FNU76_02680).
6. Succinate <=> Fumarate. Reaction R02164 (FNU76_20815, FNU76_20820, sdhC, sdhD), as in step 8 of reaction sequence 4.
7. Fumarate <=> (S)-Malate. Reaction R01082 (FNU76_05135, fumC), as in step 9 of reaction sequence 4.
8. (S)-Malate <=> Oxaloacetate. Reaction R00342 (FNU76_20795), as in step 10 of reaction sequence 4.

## Reaction sequence 14
1. Phosphoenolpyruvate + D-Erythrose 4-phosphate <=> 2-Dehydro-3-deoxy-D-arabino-heptonate 7-phosphate. Phosphoenolpyruvate + D-Erythrose 4-phosphate + H2O <=> 2-Dehydro-3-deoxy-D-arabino-heptonate 7-phosphate + Orthophosphate (R01826, EC 2.5.1.54). Catalysed by 3-deoxy-7-phosphoheptulonate synthase: aroG (FNU76_11710), FNU76_20195; 3-deoxy-7-phosphoheptulonate synthase: aroF (FNU76_18125).
2. 2-Dehydro-3-deoxy-D-arabino-heptonate 7-phosphate <=> 3-Dehydroquinate. 2-Dehydro-3-deoxy-D-arabino-heptonate 7-phosphate <=> 3-Dehydroquinate + Orthophosphate (R03083, EC 4.2.3.4). Catalysed by 3-dehydroquinate synthase: aroB (FNU76_09665).
3. 3-Dehydroquinate <=> 3-Dehydroshikimate. 3-Dehydroquinate <=> 3-Dehydroshikimate + H2O (R03084, EC 4.2.1.10). Catalysed by 3-dehydroquinate dehydratase II: aroQ (FNU76_14520).
4. 3-Dehydroshikimate <=> Shikimate. Shikimate + NADP+ <=> 3-Dehydroshikimate + NADPH + H+ (R02413, EC 1.1.1.25). Catalysed by shikimate dehydrogenase: aroE (FNU76_13170).
5. Shikimate <=> Shikimate 3-phosphate. ATP + Shikimate <=> ADP + Shikimate 3-phosphate (R02412, EC 2.7.1.71). Catalysed by shikimate kinase: FNU76_09670.
6. Shikimate 3-phosphate <=> 5-O-(1-Carboxyvinyl)-3-phosphoshikimate. Phosphoenolpyruvate + Shikimate 3-phosphate <=> Orthophosphate + 5-O-(1-Carboxyvinyl)-3-phosphoshikimate (R03460, EC 2.5.1.19). Catalysed by 3-phosphoshikimate 1-carboxyvinyltransferase: aroA (FNU76_18055).
7. 5-O-(1-Carboxyvinyl)-3-phosphoshikimate <=> Chorismate. 5-O-(1-Carboxyvinyl)-3-phosphoshikimate <=> Chorismate + Orthophosphate (R01714, EC 4.2.3.5). Catalysed by chorismate synthase: aroC (FNU76_21530).

## Reaction sequence 15
1. D-Fructose 6-phosphate <=> D-Glucosamine 6-phosphate. L-Glutamine + D-Fructose 6-phosphate <=> L-Glutamate + D-Glucosamine 6-phosphate (R00768, EC 2.6.1.16). Catalysed by glutamine---fructose-6-phosphate transaminase (isomerizing): FNU76_08120, glmS (FNU76_12145).
2. D-Glucosamine 6-phosphate <=> alpha-D-Glucosamine 1-phosphate. alpha-D-Glucosamine 1-phosphate <=> D-Glucosamine 6-phosphate (R02060, EC 5.4.2.10). Catalysed by phosphoglucosamine mutase: glmM (FNU76_15490).
3. alpha-D-Glucosamine 1-phosphate <=> N-Acetyl-alpha-D-glucosamine 1-phosphate. Acetyl-CoA + alpha-D-Glucosamine 1-phosphate <=> CoA + N-Acetyl-alpha-D-glucosamine 1-phosphate (R05332, EC 2.3.1.157). Catalysed by bifunctional UDP-N-acetylglucosamine pyrophosphorylase / glucosamine-1-phosphate N-acetyltransferase: glmU (FNU76_12150).
4. N-Acetyl-alpha-D-glucosamine 1-phosphate <=> UDP-N-acetyl-alpha-D-glucosamine. UTP + N-Acetyl-alpha-D-glucosamine 1-phosphate <=> Diphosphate + UDP-N-acetyl-alpha-D-glucosamine (R00416, EC 2.7.7.23). Catalysed by bifunctional UDP-N-acetylglucosamine pyrophosphorylase / glucosamine-1-phosphate N-acetyltransferase: glmU.
5. UDP-N-acetyl-alpha-D-glucosamine <=> UDP-N-acetyl-3-(1-carboxyvinyl)-D-glucosamine. Phosphoenolpyruvate + UDP-N-acetyl-alpha-D-glucosamine <=> UDP-N-acetyl-3-(1-carboxyvinyl)-D-glucosamine + Orthophosphate (R00660, EC 2.5.1.7). Catalysed by UDP-N-acetylglucosamine 1-carboxyvinyltransferase: murA (FNU76_09020).
6. UDP-N-acetyl-3-(1-carboxyvinyl)-D-glucosamine <=> UDP-N-acetylmuramate. UDP-N-acetylmuramate + NAD+ <=> UDP-N-acetyl-3-(1-carboxyvinyl)-D-glucosamine + NADH + H+ (R03191, EC 1.3.1.98). Catalysed by UDP-N-acetylmuramate dehydrogenase: murB (FNU76_13610). Alternatively: UDP-N-acetylmuramate + NADP+ <=> UDP-N-acetyl-3-(1-carboxyvinyl)-D-glucosamine + NADPH + H+ (R03192, EC 1.3.1.98). Catalysed by UDP-N-acetylmuramate dehydrogenase: murB.

## Reaction sequence 16
1. Chorismate <=> Anthranilate. Chorismate + Ammonia <=> Anthranilate + Pyruvate + H2O (R00985, EC 4.1.3.27). Catalysed by anthranilate synthase component I: FNU76_02210; anthranilate synthase component II: FNU76_02545. Alternatively: Chorismate + L-Glutamine <=> Anthranilate + Pyruvate + L-Glutamate (R00986, EC 4.1.3.27). Catalysed by anthranilate synthase component I: FNU76_02210; anthranilate synthase component II: FNU76_02545.
2. Anthranilate <=> N-(5-Phospho-D-ribosyl)anthranilate. N-(5-Phospho-D-ribosyl)anthranilate + Diphosphate <=> Anthranilate + 5-Phospho-alpha-D-ribose 1-diphosphate (R01073, EC 2.4.2.18). Catalysed by anthranilate phosphoribosyltransferase: trpD (FNU76_02555).
3. N-(5-Phospho-D-ribosyl)anthranilate <=> 1-(2-Carboxyphenylamino)-1-deoxy-D-ribulose 5-phosphate (R03509, EC 5.3.1.24). Catalysed by phosphoribosylanthranilate isomerase: FNU76_02640.
4. 1-(2-Carboxyphenylamino)-1-deoxy-D-ribulose 5-phosphate <=> Indoleglycerol phosphate. 1-(2-Carboxyphenylamino)-1-deoxy-D-ribulose 5-phosphate <=> Indoleglycerol phosphate + CO2 + H2O (R03508, EC 4.1.1.48). Catalysed by indole-3-glycerol phosphate synthase: trpC (FNU76_02560).
5. Indoleglycerol phosphate <=> L-Tryptophan. L-Serine + Indoleglycerol phosphate <=> L-Tryptophan + D-Glyceraldehyde 3-phosphate + H2O (R02722, EC 4.2.1.20). Catalysed by tryptophan synthase alpha chain: FNU76_02630; tryptophan synthase beta chain: trpB (FNU76_02635).

## Reaction sequence 17
1. Acetyl-CoA + Oxaloacetate <=> Citrate. Reaction R00351 (FNU76_02180, gltA, prpC), as in step 1 of reaction sequence 4.
2. Citrate <=> cis-Aconitate. Reaction R01325 (acnA, acnB), as in step 2 of reaction sequence 4.
3. cis-Aconitate <=> Isocitrate. Reaction R01900 (acnA, acnB), as in step 2 of reaction sequence 4.
4. Isocitrate <=> Glyoxylate. Isocitrate <=> Succinate + Glyoxylate (R00479, EC 4.1.3.1). Catalysed by isocitrate/methylisocitrate lyase: aceA.
5. Acetyl-CoA + Glyoxylate <=> (S)-Malate. (S)-Malate + CoA <=> Acetyl-CoA + H2O + Glyoxylate (R00472, EC 2.3.3.9). Catalysed by malate synthase: FNU76_07110.
6. (S)-Malate <=> Oxaloacetate. Reaction R00342 (FNU76_20795), as in step 10 of reaction sequence 4.

## Reaction sequence 18
1. L-Aspartate <=> 4-Phospho-L-aspartate. Reaction R00480 (FNU76_01950), as in step 1 of reaction sequence 8.
2. 4-Phospho-L-aspartate <=> L-Aspartate 4-semialdehyde. Reaction R02291 (asd), as in step 2 of reaction sequence 8.
3. L-Aspartate 4-semialdehyde <=> L-Homoserine. L-Homoserine + NAD+ <=> L-Aspartate 4-semialdehyde + NADH + H+ (R01773, EC 1.1.1.3). Catalysed by homoserine dehydrogenase: FNU76_16250. Alternatively: L-Homoserine + NADP+ <=> L-Aspartate 4-semialdehyde + NADPH + H+ (R01775, EC 1.1.1.3). Catalysed by homoserine dehydrogenase: FNU76_16250.
4. L-Homoserine <=> O-Phospho-L-homoserine. ATP + L-Homoserine <=> ADP + O-Phospho-L-homoserine (R01771, EC 2.7.1.39). Catalysed by homoserine kinase type II: FNU76_08810.
5. O-Phospho-L-homoserine <=> L-Threonine. O-Phospho-L-homoserine + H2O <=> L-Threonine + Orthophosphate (R01466, EC 4.2.3.1). Catalysed by threonine synthase: FNU76_16245.

## Reaction sequence 19
1. UDP <=> dUDP. Reaction R02018 (FNU76_04055, FNU76_03585), as in step 7 of reaction sequence 11.
2. dUDP <=> dUTP. Reaction R02331 (FNU76_18585), as in step 8 of reaction sequence 11.
3. dUTP <=> dUMP. dUTP + H2O <=> dUMP + Diphosphate (R02100, EC 3.6.1.23). Catalysed by dUTP diphosphatase: FNU76_21100.
4. dUMP <=> dTMP. dUMP + 5,10-Methylenetetrahydrofolate <=> Dihydrofolate + dTMP (R02101, EC 2.1.1.45). Catalysed by thymidylate synthase: FNU76_18020.
5. dTMP <=> dTDP. ATP + dTMP <=> ADP + dTDP (R02094, EC 2.7.4.9). Catalysed by dTMP kinase: FNU76_04660.
6. dTDP <=> dTTP. ATP + dTDP <=> ADP + dTTP (R02093, EC 2.7.4.6). Catalysed by nucleoside-diphosphate kinase: FNU76_18585.

## Reaction sequence 20
1. IMP <=> Xanthosine 5'-phosphate. IMP + NAD+ + H2O <=> Xanthosine 5'-phosphate + NADH + H+ (R01130, EC 1.1.1.205). Catalysed by IMP dehydrogenase: guaB (FNU76_20880).
2. Xanthosine 5'-phosphate <=> GMP. ATP + Xanthosine 5'-phosphate + Ammonia <=> AMP + Diphosphate + GMP (R01230, EC 6.3.5.2). Catalysed by GMP synthase (glutamine-hydrolysing): guaA (FNU76_21360). Alternatively: ATP + Xanthosine 5'-phosphate + L-Glutamine + H2O <=> AMP + Diphosphate + GMP + L-Glutamate (R01231, EC 6.3.5.2). Catalysed by GMP synthase (glutamine-hydrolysing): guaA.
3. GMP <=> GDP. ATP + GMP <=> ADP + GDP (R00332, EC 2.7.4.8). Catalysed by guanylate kinase: FNU76_09320.
4. GDP <=> GTP. ATP + GDP <=> ADP + GTP (R00330, EC 2.7.4.6). Catalysed by nucleoside-diphosphate kinase: FNU76_18585.

## Reaction sequence 21
1. UMP <=> UDP. ATP + UMP <=> ADP + UDP (R00158, EC 2.7.4.22). Catalysed by uridylate kinase: FNU76_02085.
2. UDP <=> UTP. ATP + UDP <=> ADP + UTP (R00156, EC 2.7.4.6). Catalysed by nucleoside-diphosphate kinase: FNU76_18585.
3. UTP <=> CTP. ATP + UTP + Ammonia <=> ADP + Orthophosphate + CTP (R00571, EC 6.3.4.2). Catalysed by CTP synthase: FNU76_01340. Alternatively: ATP + UTP + L-Glutamine + H2O <=> ADP + Orthophosphate + CTP + L-Glutamate (R00573, EC 6.3.4.2). Catalysed by CTP synthase: FNU76_01340.
4. CTP <=> CDP. ATP + CDP <=> ADP + CTP (R00570, EC 2.7.4.6). Catalysed by nucleoside-diphosphate kinase: FNU76_18585.

## Reaction sequence 22
1. Sedoheptulose 7-phosphate <=> D-glycero-beta-D-manno-Heptose 7-phosphate (R05645, EC 5.3.1.28). Catalysed by D-sedoheptulose 7-phosphate isomerase: FNU76_00245.
2. D-glycero-beta-D-manno-Heptose 7-phosphate <=> D-glycero-beta-D-manno-Heptose 1,7-bisphosphate. ATP + D-glycero-beta-D-manno-Heptose 7-phosphate <=> ADP + D-glycero-beta-D-manno-Heptose 1,7-bisphosphate (R05646, EC 2.7.1.167). Catalysed by D-glycero-beta-D-manno-heptose-7-phosphate kinase: rfaE1 (FNU76_18430).
3. D-glycero-beta-D-manno-Heptose 1,7-bisphosphate <=> D-glycero-beta-D-manno-Heptose 1-phosphate. D-glycero-beta-D-manno-Heptose 1,7-bisphosphate + H2O <=> D-glycero-beta-D-manno-Heptose 1-phosphate + Orthophosphate (R05647, EC 3.1.3.82). Catalysed by D-glycero-D-manno-heptose 1,7-bisphosphate phosphatase: gmhB (FNU76_09825).
4. D-glycero-beta-D-manno-Heptose 1-phosphate <=> ADP-D-glycero-beta-D-manno-heptose. ATP + D-glycero-beta-D-manno-Heptose 1-phosphate <=> Diphosphate + ADP-D-glycero-beta-D-manno-heptose (R05644, EC 2.7.7.70). Catalysed by D-glycero-beta-D-manno-heptose 1-phosphate adenylyltransferase: rfaE2 (FNU76_13840).
5. ADP-D-glycero-beta-D-manno-heptose <=> ADP-L-glycero-beta-D-manno-heptose (R05176, EC 5.1.3.20). Catalysed by ADP-L-glycero-D-manno-heptose 6-epimerase: rfaD (FNU76_20920).

## Reaction sequence 23
1. L-Aspartate <=> Iminoaspartate. L-Aspartate + Oxygen <=> Iminoaspartate + Hydrogen peroxide (R00481, EC 1.4.3.16). Catalysed by L-aspartate oxidase: nadB (FNU76_03785).
2. Iminoaspartate <=> Quinolinate. Quinolinate + 2 H2O + Orthophosphate <=> Iminoaspartate + Glycerone phosphate (R04292, EC 2.5.1.72). Catalysed by quinolinate synthase: nadA (FNU76_05910).
3. Quinolinate <=> Nicotinate D-ribonucleotide. Nicotinate D-ribonucleotide + Diphosphate + CO2 <=> Quinolinate + 5-Phospho-alpha-D-ribose 1-diphosphate (R03348, EC 2.4.2.19). Catalysed by nicotinate-nucleotide pyrophosphorylase (carboxylating): FNU76_16280.
4. Nicotinate D-ribonucleotide <=> Deamino-NAD+. ATP + Nicotinate D-ribonucleotide <=> Diphosphate + Deamino-NAD+ (R03005, EC 2.7.7.1, 2.7.7.18). Catalysed by nicotinate-nucleotide adenylyltransferase: nadD (FNU76_13100); HTH-type transcriptional regulator, transcriptional repressor of NAD biosynthesis genes: FNU76_11060; bifunctional NMN adenylyltransferase/nudix hydrolase: FNU76_03130, FNU76_05905.
5. Deamino-NAD+ <=> NAD+. ATP + Deamino-NAD+ + L-Glutamine + H2O <=> AMP + Diphosphate + NAD+ + L-Glutamate (R00257, EC 6.3.5.1). Catalysed by NAD+ synthase (glutamine-hydrolysing): FNU76_03125, FNU76_16830.

## Reaction sequence 24
1. D-Fructose 6-phosphate + D-Glyceraldehyde 3-phosphate <=> D-Erythrose 4-phosphate + D-Xylulose 5-phosphate (R01067, EC 2.2.1.1). Catalysed by transketolase: FNU76_03400, FNU76_03405, tkt (FNU76_11410).
2. D-Erythrose 4-phosphate + D-Fructose 6-phosphate <=> Sedoheptulose 7-phosphate + D-Glyceraldehyde 3-phosphate. Sedoheptulose 7-phosphate + D-Glyceraldehyde 3-phosphate <=> D-Erythrose 4-phosphate + D-Fructose 6-phosphate (R08575, EC 2.2.1.2). Catalysed by transaldolase: tal (FNU76_13390).
3. Sedoheptulose 7-phosphate + D-Glyceraldehyde 3-phosphate <=> D-Ribose 5-phosphate + D-Xylulose 5-phosphate (R01641, EC 2.2.1.1). Catalysed by transketolase: FNU76_03400, FNU76_03405, tkt.
4. D-Xylulose 5-phosphate <=> D-Ribulose 5-phosphate. D-Ribulose 5-phosphate <=> D-Xylulose 5-phosphate (R01529, EC 5.1.3.1). Catalysed by ribulose-phosphate 3-epimerase: FNU76_02165.
5. D-Ribulose 5-phosphate <=> D-Ribose 5-phosphate. D-Ribose 5-phosphate <=> D-Ribulose 5-phosphate (R01056, EC 5.3.1.6). Catalysed by ribose 5-phosphate isomerase A: rpiA (FNU76_13865).

## Reaction sequence 25
1. Pantothenate <=> D-4'-Phosphopantothenate. ATP + Pantothenate <=> ADP + D-4'-Phosphopantothenate (R03018, EC 2.7.1.33). Catalysed by type III pantothenate kinase: FNU76_09360.
2. D-4'-Phosphopantothenate <=> (R)-4'-Phosphopantothenoyl-L-cysteine. CTP + D-4'-Phosphopantothenate + L-Cysteine <=> CMP + Diphosphate + (R)-4'-Phosphopantothenoyl-L-cysteine (R04231, EC 6.3.2.5). Catalysed by phosphopantothenoylcysteine decarboxylase / phosphopantothenate---cysteine ligase: coaBC (FNU76_21095).
3. (R)-4'-Phosphopantothenoyl-L-cysteine <=> Pantetheine 4'-phosphate. (R)-4'-Phosphopantothenoyl-L-cysteine <=> Pantetheine 4'-phosphate + CO2 (R03269, EC 4.1.1.36). Catalysed by phosphopantothenoylcysteine decarboxylase / phosphopantothenate---cysteine ligase: coaBC.
4. Pantetheine 4'-phosphate <=> Dephospho-CoA. ATP + Pantetheine 4'-phosphate <=> Diphosphate + Dephospho-CoA (R03035, EC 2.7.7.3). Catalysed by pantetheine-phosphate adenylyltransferase: coaD (FNU76_13640).
5. Dephospho-CoA <=> CoA. ATP + Dephospho-CoA <=> ADP + CoA (R00130, EC 2.7.1.24). Catalysed by dephospho-CoA kinase: FNU76_08235.

## Reaction sequence 26
1. Pimeloyl-[acyl-carrier protein] <=> 8-Amino-7-oxononanoate. Pimeloyl-[acyl-carrier protein] + L-Alanine <=> 8-Amino-7-oxononanoate + Acyl-carrier protein + CO2 (R10124, EC 2.3.1.47). Catalysed by 8-amino-7-oxononanoate synthase: bioF (FNU76_13720).
2. New starting compound: Pimeloyl-CoA <=> 8-Amino-7-oxononanoate. Pimeloyl-CoA + L-Alanine <=> 8-Amino-7-oxononanoate + CoA + CO2 (R03210, EC 2.3.1.47). Catalysed by 8-amino-7-oxononanoate synthase: bioF.
3. 8-Amino-7-oxononanoate <=> 7,8-Diaminononanoate. S-Adenosyl-L-methionine + 8-Amino-7-oxononanoate <=> S-Adenosyl-4-methylthio-2-oxobutanoate + 7,8-Diaminononanoate (R03231, EC 2.6.1.62). Catalysed by adenosylmethionine---8-amino-7-oxononanoate aminotransferase: FNU76_09390.
4. 7,8-Diaminononanoate <=> Dethiobiotin. ATP + 7,8-Diaminononanoate + CO2 <=> ADP + Orthophosphate + Dethiobiotin (R03182, EC 6.3.3.3). Catalysed by dethiobiotin synthetase: bioD (FNU76_14565).
5. Dethiobiotin <=> Biotin. Dethiobiotin + Sulfur donor + 2 S-Adenosyl-L-methionine + 2 e- + 2 H+ <=> Biotin + 2 L-Methionine + 2 5'-Deoxyadenosine (R01078, EC 2.8.1.6). Catalysed by biotin synthase: bioB (FNU76_17645).

## Reaction sequence 27
1. L-Arginine <=> N2-Succinyl-L-arginine. Succinyl-CoA + L-Arginine <=> CoA + N2-Succinyl-L-arginine (R00832, EC 2.3.1.109). Catalysed by arginine N-succinyltransferase: astA (FNU76_01435), FNU76_01440.
2. N2-Succinyl-L-arginine <=> N2-Succinyl-L-ornithine. N2-Succinyl-L-arginine + 2 H2O <=> N2-Succinyl-L-ornithine + CO2 + 2 Ammonia (R04189, EC 3.5.3.23). Catalysed by succinylarginine dihydrolase: astB (FNU76_01425).
3. N2-Succinyl-L-ornithine <=> N-Succinyl-L-glutamate 5-semialdehyde. N2-Succinyl-L-ornithine + 2-Oxoglutarate <=> N-Succinyl-L-glutamate 5-semialdehyde + L-Glutamate (R04217, EC 2.6.1.81). Catalysed by succinylornithine aminotransferase: FNU76_01445.
4. N-Succinyl-L-glutamate 5-semialdehyde <=> N-Succinyl-L-glutamate. N-Succinyl-L-glutamate 5-semialdehyde + NAD+ + H2O <=> N-Succinyl-L-glutamate + NADH + H+ (R05049, EC 1.2.1.71). Catalysed by succinylglutamic semialdehyde dehydrogenase: astD (FNU76_01430).
5. N-Succinyl-L-glutamate <=> L-Glutamate. N-Succinyl-L-glutamate + H2O <=> L-Glutamate + Succinate (R00411, EC 3.5.1.96). Catalysed by succinylglutamate desuccinylase: astE (FNU76_01420).

## Reaction sequence 28
1. GTP <=> (8S)-3',8-Cyclo-7,8-dihydroguanosine 5'-triphosphate. GTP + S-Adenosyl-L-methionine + Reduced acceptor <=> (8S)-3',8-Cyclo-7,8-dihydroguanosine 5'-triphosphate + 5'-Deoxyadenosine + L-Methionine + Acceptor (R09394, EC 4.1.99.22). Catalysed by GTP 3',8-cyclase: moaA (FNU76_06175).
2. (8S)-3',8-Cyclo-7,8-dihydroguanosine 5'-triphosphate <=> Precursor Z. (8S)-3',8-Cyclo-7,8-dihydroguanosine 5'-triphosphate + H2O <=> Precursor Z + Diphosphate (R11372, EC 4.6.1.17). Catalysed by cyclic pyranopterin monophosphate synthase: moaC (FNU76_05935).
3. Precursor Z <=> Molybdopterin. Precursor Z + 2 Thiocarboxy-[sulfur-carrier protein] <=> Molybdopterin + 2 Sulfur-carrier protein (R09395, EC 2.8.1.12). Catalysed by molybdopterin synthase catalytic subunit: moaE (FNU76_05925).
4. Molybdopterin <=> Adenylated molybdopterin. ATP + Molybdopterin <=> Diphosphate + Adenylated molybdopterin (R09726, EC 2.7.7.75). Catalysed by molybdopterin adenylyltransferase: FNU76_23680.
5. Adenylated molybdopterin <=> Molybdoenzyme molybdenum cofactor. Adenylated molybdopterin + Molybdate <=> Molybdoenzyme molybdenum cofactor + AMP + H2O (R09735, EC 2.10.1.1). Catalysed by molybdopterin molybdotransferase: FNU76_05915.

## Reaction sequence 29
1. IMP <=> N6-(1,2-Dicarboxyethyl)-AMP. GTP + IMP + L-Aspartate <=> GDP + Orthophosphate + N6-(1,2-Dicarboxyethyl)-AMP (R01135, EC 6.3.4.4). Catalysed by adenylosuccinate synthase: FNU76_18660.
2. N6-(1,2-Dicarboxyethyl)-AMP <=> AMP. N6-(1,2-Dicarboxyethyl)-AMP <=> Fumarate + AMP (R01083, EC 4.3.2.2). Catalysed by adenylosuccinate lyase: purB.
3. AMP <=> ADP. ATP + AMP <=> 2 ADP (R00127, EC 2.7.4.3). Catalysed by adenylate kinase: FNU76_07570.
4. ADP <=> ATP. ATP + NDP <=> ADP + Nucleoside triphosphate (R00331, EC 2.7.4.6). Catalysed by nucleoside-diphosphate kinase: FNU76_18585.

## Reaction sequence 30
1. L-Arginine <=> Agmatine. L-Arginine <=> Agmatine + CO2 (R00566, EC 4.1.1.19). Catalysed by arginine decarboxylase: FNU76_16480; arginine decarboxylase: FNU76_05560, speA (FNU76_14025).
2. Agmatine <=> Putrescine. Agmatine + H2O <=> Putrescine + Urea (R01157, EC 3.5.3.11). Catalysed by agmatinase: speB (FNU76_18165).
3. New starting compound: S-Adenosyl-L-methionine <=> S-Adenosylmethioninamine. S-Adenosyl-L-methionine + H+ <=> S-Adenosylmethioninamine + CO2 (R00178, EC 4.1.1.50). Catalysed by S-adenosylmethionine decarboxylase: speD (FNU76_12880).
4. S-Adenosylmethioninamine + Putrescine <=> Spermidine. S-Adenosylmethioninamine + Putrescine <=> 5'-Methylthioadenosine + Spermidine (R01920, EC 2.5.1.16). Catalysed by spermidine synthase: FNU76_09640, FNU76_12890.

## Reaction sequence 31
1. D-Ribulose 5-phosphate <=> D-Arabinose 5-phosphate. D-Arabinose 5-phosphate <=> D-Ribulose 5-phosphate (R01530, EC 5.3.1.13). Catalysed by arabinose-5-phosphate isomerase: FNU76_08520.
2. D-Arabinose 5-phosphate <=> 3-Deoxy-D-manno-octulosonate 8-phosphate. 3-Deoxy-D-manno-octulosonate 8-phosphate + Orthophosphate <=> Phosphoenolpyruvate + D-Arabinose 5-phosphate + H2O (R03254, EC 2.5.1.55). Catalysed by 2-dehydro-3-deoxyphosphooctonate aldolase (KDO 8-P synthase): FNU76_01335.

Name of this pathway: Metabolic pathways - Chitinimonas arctica
KEGG pathway cari01100
